EMBL GEMs Bacteroides barnesiae DSM 18169 JCM 13652: Butanoate metabolism
Organism: Bacteroides barnesiae DSM 18169 JCM 13652
3 reactions and 3 genes.
The model file names no subsystems; reactions are grouped by the subsystem or pathway that their identifiers have in BiGG, VMH, KEGG or MetaCyc, so a group may be only a fragment of its pathway.

- ATP + Butyrate (n-C4:0) => ADP + Butanoyl phosphate in the cytosol. Butyrate kinase (EC 2.7.2.7), encoded by buk.
- Butanoyl-CoA + Phosphate <=> Coenzyme A + Butanoyl phosphate in the cytosol. Phosphate butyryltransferase (EC 2.3.1.19), encoded by C510_RS0104145.
- CO2 + H2O <=> H+ + Bicarbonate in the cytosol. HCO3 equilibration reaction (EC 4.2.1.1), encoded by C510_RS0112275 (can also be spontaneous).

Genes: buk, C510_RS0112275, C510_RS0104145